Metabolic pathways - Rhodoferax koreensis (part 1 of 9)
KEGG pathway rhy01100
Organism: Rhodoferax koreensis (Prokaryotes > Bacteria > Betaproteobacteria > Rhodoferax)
Projected from a reference pathway through KEGG orthologs, so not all of it need apply to this organism.
Class: Pathway map

Fatty acid biosynthesis, elongation (module M00083, complete in this genome):
Step 1: Acetyl-[acyl-carrier protein] + Malonyl-[acyl-carrier protein] <=> Acetoacetyl-[acp]. Acetyl-[acyl-carrier protein] + Malonyl-[acyl-carrier protein] <=> Acetoacetyl-[acp] + CO2 + Acyl-carrier protein (R04355, EC 2.3.1.179). Catalysed by 3-oxoacyl-[acyl-carrier-protein] synthase II: RD110_06965.
Step 2: Acetoacetyl-[acp] <=> (3R)-3-Hydroxybutanoyl-[acyl-carrier protein]. (3R)-3-Hydroxybutanoyl-[acyl-carrier protein] + NADP+ <=> Acetoacetyl-[acp] + NADPH + H+ (R04533, EC 1.1.1.100). Catalysed by 3-oxoacyl-[acyl-carrier protein] reductase: RD110_00060, RD110_02510, fabG (RD110_04670), RD110_05585, RD110_06255, fabG (RD110_06955), RD110_10375, RD110_11790, RD110_13250, RD110_17645, RD110_24515, RD110_24645.
Step 3: (3R)-3-Hydroxybutanoyl-[acyl-carrier protein] <=> But-2-enoyl-[acyl-carrier protein]. (3R)-3-Hydroxybutanoyl-[acyl-carrier protein] <=> But-2-enoyl-[acyl-carrier protein] + H2O (R04428, EC 4.2.1.59). Catalysed by 3-hydroxyacyl-[acyl-carrier-protein] dehydratase: RD110_19755.
Step 4: But-2-enoyl-[acyl-carrier protein] <=> Butyryl-[acp]. Butyryl-[acp] + NAD+ <=> But-2-enoyl-[acyl-carrier protein] + NADH + H+ (R04429, EC 1.3.1.9). Catalysed by enoyl-[acyl-carrier protein] reductase I: RD110_14510. Alternatively: Butyryl-[acp] + NADP+ <=> But-2-enoyl-[acyl-carrier protein] + NADPH + H+ (R04430, EC 1.3.1.10). Catalysed by enoyl-[acyl-carrier protein] reductase I: RD110_14510.
Step 5: Butyryl-[acp] + Malonyl-[acyl-carrier protein] <=> 3-Oxohexanoyl-[acp]. Butyryl-[acp] + Malonyl-[acyl-carrier protein] <=> 3-Oxohexanoyl-[acp] + CO2 + Acyl-carrier protein (R04952, EC 2.3.1.179). Catalysed by 3-oxoacyl-[acyl-carrier-protein] synthase II: RD110_06965.
Step 6: 3-Oxohexanoyl-[acp] <=> (3R)-3-Hydroxyhexanoyl-[acyl-carrier protein]. (3R)-3-Hydroxyhexanoyl-[acyl-carrier protein] + NADP+ <=> 3-Oxohexanoyl-[acp] + NADPH + H+ (R04953, EC 1.1.1.100). Catalysed by 3-oxoacyl-[acyl-carrier protein] reductase: RD110_00060, RD110_02510, fabG, RD110_05585, RD110_06255, RD110_10375, RD110_11790, RD110_13250, RD110_17645, RD110_24515, RD110_24645.
Step 7: (3R)-3-Hydroxyhexanoyl-[acyl-carrier protein] <=> trans-Hex-2-enoyl-[acp]. (3R)-3-Hydroxyhexanoyl-[acyl-carrier protein] <=> trans-Hex-2-enoyl-[acp] + H2O (R04954, EC 4.2.1.59). Catalysed by 3-hydroxyacyl-[acyl-carrier-protein] dehydratase: RD110_19755.
Step 8: trans-Hex-2-enoyl-[acp] <=> Hexanoyl-[acp]. Hexanoyl-[acp] + NAD+ <=> trans-Hex-2-enoyl-[acp] + NADH + H+ (R04955, EC 1.3.1.9). Catalysed by enoyl-[acyl-carrier protein] reductase I: RD110_14510. Alternatively: Hexanoyl-[acp] + NADP+ <=> trans-Hex-2-enoyl-[acp] + NADPH + H+ (R04956, EC 1.3.1.10). Catalysed by enoyl-[acyl-carrier protein] reductase I: RD110_14510.
Step 9: Hexanoyl-[acp] + Malonyl-[acyl-carrier protein] <=> 3-Oxooctanoyl-[acp]. Hexanoyl-[acp] + Malonyl-[acyl-carrier protein] <=> 3-Oxooctanoyl-[acp] + CO2 + Acyl-carrier protein (R04957, EC 2.3.1.179). Catalysed by 3-oxoacyl-[acyl-carrier-protein] synthase II: RD110_06965.
Step 10: 3-Oxooctanoyl-[acp] <=> (3R)-3-Hydroxyoctanoyl-[acyl-carrier protein]. (3R)-3-Hydroxyoctanoyl-[acyl-carrier protein] + NADP+ <=> 3-Oxooctanoyl-[acp] + NADPH + H+ (R04536, EC 1.1.1.100). Catalysed by 3-oxoacyl-[acyl-carrier protein] reductase: RD110_00060, RD110_02510, fabG, RD110_05585, RD110_06255, RD110_10375, RD110_11790, RD110_13250, RD110_17645, RD110_24515, RD110_24645.
Step 11: (3R)-3-Hydroxyoctanoyl-[acyl-carrier protein] <=> trans-Oct-2-enoyl-[acp]. (3R)-3-Hydroxyoctanoyl-[acyl-carrier protein] <=> trans-Oct-2-enoyl-[acp] + H2O (R04537, EC 4.2.1.59). Catalysed by 3-hydroxyacyl-[acyl-carrier-protein] dehydratase: RD110_19755.
Step 12: trans-Oct-2-enoyl-[acp] <=> Octanoyl-[acp]. Octanoyl-[acp] + NAD+ <=> trans-Oct-2-enoyl-[acp] + NADH + H+ (R04958, EC 1.3.1.9). Catalysed by enoyl-[acyl-carrier protein] reductase I: RD110_14510. Alternatively: Octanoyl-[acp] + NADP+ <=> trans-Oct-2-enoyl-[acp] + NADPH + H+ (R04959, EC 1.3.1.10). Catalysed by enoyl-[acyl-carrier protein] reductase I: RD110_14510.
Step 13: Octanoyl-[acp] + Malonyl-[acyl-carrier protein] <=> 3-Oxodecanoyl-[acp]. Octanoyl-[acp] + Malonyl-[acyl-carrier protein] <=> 3-Oxodecanoyl-[acp] + CO2 + Acyl-carrier protein (R04960, EC 2.3.1.179). Catalysed by 3-oxoacyl-[acyl-carrier-protein] synthase II: RD110_06965.
Step 14: 3-Oxodecanoyl-[acp] <=> (3R)-3-Hydroxydecanoyl-[acyl-carrier protein]. (3R)-3-Hydroxydecanoyl-[acyl-carrier protein] + NADP+ <=> 3-Oxodecanoyl-[acp] + NADPH (R04534, EC 1.1.1.100). Catalysed by 3-oxoacyl-[acyl-carrier protein] reductase: RD110_00060, RD110_02510, fabG, RD110_05585, RD110_06255, RD110_10375, RD110_11790, RD110_13250, RD110_17645, RD110_24515, RD110_24645.
Step 15: (3R)-3-Hydroxydecanoyl-[acyl-carrier protein] <=> trans-Dec-2-enoyl-[acp]. (3R)-3-Hydroxydecanoyl-[acyl-carrier protein] <=> trans-Dec-2-enoyl-[acp] + H2O (R04535, EC 4.2.1.59). Catalysed by 3-hydroxyacyl-[acyl-carrier-protein] dehydratase: RD110_19755.
Step 16: trans-Dec-2-enoyl-[acp] <=> Decanoyl-[acp]. Decanoyl-[acp] + NAD+ <=> trans-Dec-2-enoyl-[acp] + NADH + H+ (R04961, EC 1.3.1.9). Catalysed by enoyl-[acyl-carrier protein] reductase I: RD110_14510. Alternatively: Decanoyl-[acp] + NADP+ <=> trans-Dec-2-enoyl-[acp] + NADPH + H+ (R04962, EC 1.3.1.10). Catalysed by enoyl-[acyl-carrier protein] reductase I: RD110_14510.
Step 17: Decanoyl-[acp] + Malonyl-[acyl-carrier protein] <=> 3-Oxododecanoyl-[acp]. Decanoyl-[acp] + Malonyl-[acyl-carrier protein] <=> 3-Oxododecanoyl-[acp] + CO2 + Acyl-carrier protein (R04963, EC 2.3.1.179). Catalysed by 3-oxoacyl-[acyl-carrier-protein] synthase II: RD110_06965.
Step 18: 3-Oxododecanoyl-[acp] <=> (3R)-3-Hydroxydodecanoyl-[acyl-carrier protein]. (3R)-3-Hydroxydodecanoyl-[acyl-carrier protein] + NADP+ <=> 3-Oxododecanoyl-[acp] + NADPH + H+ (R04964, EC 1.1.1.100). Catalysed by 3-oxoacyl-[acyl-carrier protein] reductase: RD110_00060, RD110_02510, fabG, RD110_05585, RD110_06255, RD110_10375, RD110_11790, RD110_13250, RD110_17645, RD110_24515, RD110_24645.
Step 19: (3R)-3-Hydroxydodecanoyl-[acyl-carrier protein] <=> trans-Dodec-2-enoyl-[acp]. (3R)-3-Hydroxydodecanoyl-[acyl-carrier protein] <=> trans-Dodec-2-enoyl-[acp] + H2O (R04965, EC 4.2.1.59). Catalysed by 3-hydroxyacyl-[acyl-carrier-protein] dehydratase: RD110_19755.
Step 20: trans-Dodec-2-enoyl-[acp] <=> Dodecanoyl-[acyl-carrier protein]. Dodecanoyl-[acyl-carrier protein] + NAD+ <=> trans-Dodec-2-enoyl-[acp] + NADH + H+ (R04724, EC 1.3.1.9). Catalysed by enoyl-[acyl-carrier protein] reductase I: RD110_14510. Alternatively: Dodecanoyl-[acyl-carrier protein] + NADP+ <=> trans-Dodec-2-enoyl-[acp] + NADPH + H+ (R04725, EC 1.3.1.10). Catalysed by enoyl-[acyl-carrier protein] reductase I: RD110_14510.
Step 21: Dodecanoyl-[acyl-carrier protein] + Malonyl-[acyl-carrier protein] <=> 3-Oxotetradecanoyl-[acp]. Dodecanoyl-[acyl-carrier protein] + Malonyl-[acyl-carrier protein] <=> 3-Oxotetradecanoyl-[acp] + CO2 + Acyl-carrier protein (R04726, EC 2.3.1.179). Catalysed by 3-oxoacyl-[acyl-carrier-protein] synthase II: RD110_06965.
Step 22: 3-Oxotetradecanoyl-[acp] <=> (3R)-3-Hydroxytetradecanoyl-[acyl-carrier protein]. (3R)-3-Hydroxytetradecanoyl-[acyl-carrier protein] + NADP+ <=> 3-Oxotetradecanoyl-[acp] + NADPH + H+ (R04566, EC 1.1.1.100). Catalysed by 3-oxoacyl-[acyl-carrier protein] reductase: RD110_00060, RD110_02510, fabG, RD110_05585, RD110_06255, RD110_10375, RD110_11790, RD110_13250, RD110_17645, RD110_24515, RD110_24645.
Step 23: (3R)-3-Hydroxytetradecanoyl-[acyl-carrier protein] <=> trans-Tetradec-2-enoyl-[acp]. (3R)-3-Hydroxytetradecanoyl-[acyl-carrier protein] <=> trans-Tetradec-2-enoyl-[acp] + H2O (R04568, EC 4.2.1.59). Catalysed by 3-hydroxyacyl-[acyl-carrier-protein] dehydratase: RD110_19755.
Step 24: trans-Tetradec-2-enoyl-[acp] <=> Tetradecanoyl-[acp]. Tetradecanoyl-[acp] + NAD+ <=> trans-Tetradec-2-enoyl-[acp] + NADH + H+ (R04966, EC 1.3.1.9). Catalysed by enoyl-[acyl-carrier protein] reductase I: RD110_14510. Alternatively: Tetradecanoyl-[acp] + NADP+ <=> trans-Tetradec-2-enoyl-[acp] + NADPH + H+ (R04967, EC 1.3.1.10). Catalysed by enoyl-[acyl-carrier protein] reductase I: RD110_14510.
Step 25: Tetradecanoyl-[acp] + Malonyl-[acyl-carrier protein] <=> 3-Oxohexadecanoyl-[acp]. Tetradecanoyl-[acp] + Malonyl-[acyl-carrier protein] <=> 3-Oxohexadecanoyl-[acp] + CO2 + Acyl-carrier protein (R04968, EC 2.3.1.179). Catalysed by 3-oxoacyl-[acyl-carrier-protein] synthase II: RD110_06965.
Step 26: 3-Oxohexadecanoyl-[acp] <=> (3R)-3-Hydroxypalmitoyl-[acyl-carrier protein]. (3R)-3-Hydroxypalmitoyl-[acyl-carrier protein] + NADP+ <=> 3-Oxohexadecanoyl-[acp] + NADPH + H+ (R04543, EC 1.1.1.100). Catalysed by 3-oxoacyl-[acyl-carrier protein] reductase: RD110_00060, RD110_02510, fabG, RD110_05585, RD110_06255, RD110_10375, RD110_11790, RD110_13250, RD110_17645, RD110_24515, RD110_24645.
Step 27: (3R)-3-Hydroxypalmitoyl-[acyl-carrier protein] <=> trans-Hexadec-2-enoyl-[acp]. (3R)-3-Hydroxypalmitoyl-[acyl-carrier protein] <=> trans-Hexadec-2-enoyl-[acp] + H2O (R04544, EC 4.2.1.59). Catalysed by 3-hydroxyacyl-[acyl-carrier-protein] dehydratase: RD110_19755.
Step 28: trans-Hexadec-2-enoyl-[acp] <=> Hexadecanoyl-[acp]. Hexadecanoyl-[acp] + NAD+ <=> trans-Hexadec-2-enoyl-[acp] + NADH + H+ (R04969, EC 1.3.1.9). Catalysed by enoyl-[acyl-carrier protein] reductase I: RD110_14510. Alternatively: Hexadecanoyl-[acp] + NADP+ <=> trans-Hexadec-2-enoyl-[acp] + NADPH + H+ (R04970, EC 1.3.1.10). Catalysed by enoyl-[acyl-carrier protein] reductase I: RD110_14510.

beta-Oxidation (module M00087, complete in this genome):
Step 1: Palmitoyl-CoA <=> trans-Hexadec-2-enoyl-CoA. Palmitoyl-CoA + FAD <=> trans-Hexadec-2-enoyl-CoA + FADH2 (R01279, EC 1.3.8.7, 1.3.8.8). Catalysed by acyl-CoA dehydrogenase: RD110_01570, RD110_16085, RD110_19975; long-chain-acyl-CoA dehydrogenase: RD110_26270.
Step 2: trans-Hexadec-2-enoyl-CoA <=> (S)-3-Hydroxyhexadecanoyl-CoA. (S)-3-Hydroxyhexadecanoyl-CoA <=> trans-Hexadec-2-enoyl-CoA + H2O (R04738, EC 4.2.1.17). Catalysed by enoyl-CoA hydratase: RD110_21815; 3-hydroxyacyl-CoA dehydrogenase / enoyl-CoA hydratase / 3-hydroxybutyryl-CoA epimerase: RD110_26280; 3-hydroxyacyl-CoA dehydrogenase / enoyl-CoA hydratase / 3-hydroxybutyryl-CoA epimerase / enoyl-CoA isomerase: RD110_26285.
Step 3: (S)-3-Hydroxyhexadecanoyl-CoA <=> 3-Oxopalmitoyl-CoA. (S)-3-Hydroxyhexadecanoyl-CoA + NAD+ <=> 3-Oxopalmitoyl-CoA + NADH + H+ (R04737, EC 1.1.1.35). Catalysed by 3-hydroxyacyl-CoA dehydrogenase / enoyl-CoA hydratase / 3-hydroxybutyryl-CoA epimerase: RD110_26280; 3-hydroxyacyl-CoA dehydrogenase / enoyl-CoA hydratase / 3-hydroxybutyryl-CoA epimerase / enoyl-CoA isomerase: RD110_26285; 3-hydroxyacyl-CoA dehydrogenase: RD110_04450, RD110_14115.
Step 4: 3-Oxopalmitoyl-CoA <=> Tetradecanoyl-CoA + Acetyl-CoA. Tetradecanoyl-CoA + Acetyl-CoA <=> CoA + 3-Oxopalmitoyl-CoA (R03991, EC 2.3.1.16). Catalysed by acetyl-CoA acyltransferase: RD110_14110, RD110_26295, RD110_04455, RD110_26450.
Step 5: Tetradecanoyl-CoA <=> trans-Tetradec-2-enoyl-CoA. Tetradecanoyl-CoA + FAD <=> trans-Tetradec-2-enoyl-CoA + FADH2 (R03990, EC 1.3.8.7, 1.3.8.8). Catalysed by acyl-CoA dehydrogenase: RD110_01570, RD110_16085, RD110_19975; long-chain-acyl-CoA dehydrogenase: RD110_26270.
Step 6: trans-Tetradec-2-enoyl-CoA <=> (S)-3-Hydroxytetradecanoyl-CoA. (S)-3-Hydroxytetradecanoyl-CoA <=> trans-Tetradec-2-enoyl-CoA + H2O (R04740, EC 4.2.1.17). Catalysed by enoyl-CoA hydratase: RD110_21815; 3-hydroxyacyl-CoA dehydrogenase / enoyl-CoA hydratase / 3-hydroxybutyryl-CoA epimerase: RD110_26280; 3-hydroxyacyl-CoA dehydrogenase / enoyl-CoA hydratase / 3-hydroxybutyryl-CoA epimerase / enoyl-CoA isomerase: RD110_26285.
Step 7: (S)-3-Hydroxytetradecanoyl-CoA <=> 3-Oxotetradecanoyl-CoA. (S)-3-Hydroxytetradecanoyl-CoA + NAD+ <=> 3-Oxotetradecanoyl-CoA + NADH (R04739, EC 1.1.1.35). Catalysed by 3-hydroxyacyl-CoA dehydrogenase / enoyl-CoA hydratase / 3-hydroxybutyryl-CoA epimerase: RD110_26280; 3-hydroxyacyl-CoA dehydrogenase / enoyl-CoA hydratase / 3-hydroxybutyryl-CoA epimerase / enoyl-CoA isomerase: RD110_26285; 3-hydroxyacyl-CoA dehydrogenase: RD110_04450, RD110_14115.
Step 8: 3-Oxotetradecanoyl-CoA <=> Lauroyl-CoA + Acetyl-CoA. Lauroyl-CoA + Acetyl-CoA <=> CoA + 3-Oxotetradecanoyl-CoA (R03858, EC 2.3.1.16). Catalysed by acetyl-CoA acyltransferase: RD110_14110, RD110_26295, RD110_04455, RD110_26450.
Step 9: Lauroyl-CoA <=> 2-trans-Dodecenoyl-CoA. Lauroyl-CoA + FAD <=> 2-trans-Dodecenoyl-CoA + FADH2 (R03857, EC 1.3.8.7, 1.3.8.8). Catalysed by acyl-CoA dehydrogenase: RD110_01570, RD110_16085, RD110_19975; long-chain-acyl-CoA dehydrogenase: RD110_26270.
Step 10: 2-trans-Dodecenoyl-CoA <=> (S)-3-Hydroxydodecanoyl-CoA. (S)-3-Hydroxydodecanoyl-CoA <=> 2-trans-Dodecenoyl-CoA + H2O (R04170, EC 4.2.1.17). Catalysed by enoyl-CoA hydratase: RD110_21815; 3-hydroxyacyl-CoA dehydrogenase / enoyl-CoA hydratase / 3-hydroxybutyryl-CoA epimerase: RD110_26280; 3-hydroxyacyl-CoA dehydrogenase / enoyl-CoA hydratase / 3-hydroxybutyryl-CoA epimerase / enoyl-CoA isomerase: RD110_26285.
Step 11: (S)-3-Hydroxydodecanoyl-CoA <=> 3-Oxododecanoyl-CoA. (S)-3-Hydroxydodecanoyl-CoA + NAD+ <=> 3-Oxododecanoyl-CoA + NADH + H+ (R04741, EC 1.1.1.35). Catalysed by 3-hydroxyacyl-CoA dehydrogenase / enoyl-CoA hydratase / 3-hydroxybutyryl-CoA epimerase: RD110_26280; 3-hydroxyacyl-CoA dehydrogenase / enoyl-CoA hydratase / 3-hydroxybutyryl-CoA epimerase / enoyl-CoA isomerase: RD110_26285; 3-hydroxyacyl-CoA dehydrogenase: RD110_04450, RD110_14115.
Step 12: 3-Oxododecanoyl-CoA <=> Decanoyl-CoA + Acetyl-CoA. Decanoyl-CoA + Acetyl-CoA <=> CoA + 3-Oxododecanoyl-CoA (R04742, EC 2.3.1.16). Catalysed by acetyl-CoA acyltransferase: RD110_14110, RD110_26295, RD110_04455, RD110_26450.
Step 13: Decanoyl-CoA <=> trans-Dec-2-enoyl-CoA. Decanoyl-CoA + FAD <=> trans-Dec-2-enoyl-CoA + FADH2 (R04754, EC 1.3.8.7, 1.3.8.8). Catalysed by acyl-CoA dehydrogenase: RD110_01570, RD110_16085, RD110_19975; long-chain-acyl-CoA dehydrogenase: RD110_26270.
Step 14: trans-Dec-2-enoyl-CoA <=> (S)-Hydroxydecanoyl-CoA. (S)-Hydroxydecanoyl-CoA <=> trans-Dec-2-enoyl-CoA + H2O (R04744, EC 4.2.1.17). Catalysed by enoyl-CoA hydratase: RD110_21815; 3-hydroxyacyl-CoA dehydrogenase / enoyl-CoA hydratase / 3-hydroxybutyryl-CoA epimerase: RD110_26280; 3-hydroxyacyl-CoA dehydrogenase / enoyl-CoA hydratase / 3-hydroxybutyryl-CoA epimerase / enoyl-CoA isomerase: RD110_26285.
Step 15: (S)-Hydroxydecanoyl-CoA <=> 3-Oxodecanoyl-CoA. (S)-Hydroxydecanoyl-CoA + NAD+ <=> 3-Oxodecanoyl-CoA + NADH + H+ (R04743, EC 1.1.1.35). Catalysed by 3-hydroxyacyl-CoA dehydrogenase: RD110_04450, RD110_14115.
Step 16: 3-Oxodecanoyl-CoA <=> Octanoyl-CoA + Acetyl-CoA. Octanoyl-CoA + Acetyl-CoA <=> CoA + 3-Oxodecanoyl-CoA (R03778, EC 2.3.1.16). Catalysed by acetyl-CoA acyltransferase: RD110_14110, RD110_26295, RD110_04455, RD110_26450.
Step 17: Octanoyl-CoA <=> trans-Oct-2-enoyl-CoA. Octanoyl-CoA + FAD <=> trans-Oct-2-enoyl-CoA + FADH2 (R03777, EC 1.3.8.7, 1.3.8.8). Catalysed by acyl-CoA dehydrogenase: RD110_01570, RD110_16085, RD110_19975; long-chain-acyl-CoA dehydrogenase: RD110_26270.
Step 18: trans-Oct-2-enoyl-CoA <=> (S)-3-Hydroxyoctanoyl-CoA. (S)-3-Hydroxyoctanoyl-CoA <=> trans-Oct-2-enoyl-CoA + H2O (R04746, EC 4.2.1.17). Catalysed by enoyl-CoA hydratase: RD110_21815; 3-hydroxyacyl-CoA dehydrogenase / enoyl-CoA hydratase / 3-hydroxybutyryl-CoA epimerase: RD110_26280; 3-hydroxyacyl-CoA dehydrogenase / enoyl-CoA hydratase / 3-hydroxybutyryl-CoA epimerase / enoyl-CoA isomerase: RD110_26285.
Step 19: (S)-3-Hydroxyoctanoyl-CoA <=> 3-Oxooctanoyl-CoA. (S)-3-Hydroxyoctanoyl-CoA + NAD+ <=> 3-Oxooctanoyl-CoA + NADH + H+ (R04745, EC 1.1.1.35). Catalysed by 3-hydroxyacyl-CoA dehydrogenase / enoyl-CoA hydratase / 3-hydroxybutyryl-CoA epimerase: RD110_26280; 3-hydroxyacyl-CoA dehydrogenase / enoyl-CoA hydratase / 3-hydroxybutyryl-CoA epimerase / enoyl-CoA isomerase: RD110_26285; 3-hydroxyacyl-CoA dehydrogenase: RD110_04450, RD110_14115.
Step 20: 3-Oxooctanoyl-CoA <=> Hexanoyl-CoA + Acetyl-CoA. Hexanoyl-CoA + Acetyl-CoA <=> CoA + 3-Oxooctanoyl-CoA (R04747, EC 2.3.1.16). Catalysed by acetyl-CoA acyltransferase: RD110_14110, RD110_26295, RD110_04455, RD110_26450.
Step 21: Hexanoyl-CoA <=> trans-Hex-2-enoyl-CoA. Hexanoyl-CoA + FAD <=> trans-Hex-2-enoyl-CoA + FADH2 (R04751, EC 1.3.8.1, 1.3.8.7, 1.3.8.8). Catalysed by butyryl-CoA dehydrogenase: RD110_23115; acyl-CoA dehydrogenase: RD110_01570, RD110_16085, RD110_19975; long-chain-acyl-CoA dehydrogenase: RD110_26270.
Step 22: trans-Hex-2-enoyl-CoA <=> (S)-Hydroxyhexanoyl-CoA. (S)-Hydroxyhexanoyl-CoA <=> trans-Hex-2-enoyl-CoA + H2O (R04749, EC 4.2.1.17). Catalysed by enoyl-CoA hydratase: RD110_21815; 3-hydroxyacyl-CoA dehydrogenase / enoyl-CoA hydratase / 3-hydroxybutyryl-CoA epimerase: RD110_26280; 3-hydroxyacyl-CoA dehydrogenase / enoyl-CoA hydratase / 3-hydroxybutyryl-CoA epimerase / enoyl-CoA isomerase: RD110_26285.
Step 23: (S)-Hydroxyhexanoyl-CoA <=> 3-Oxohexanoyl-CoA. (S)-Hydroxyhexanoyl-CoA + NAD+ <=> 3-Oxohexanoyl-CoA + NADH + H+ (R04748, EC 1.1.1.35). Catalysed by 3-hydroxyacyl-CoA dehydrogenase / enoyl-CoA hydratase / 3-hydroxybutyryl-CoA epimerase: RD110_26280; 3-hydroxyacyl-CoA dehydrogenase / enoyl-CoA hydratase / 3-hydroxybutyryl-CoA epimerase / enoyl-CoA isomerase: RD110_26285; 3-hydroxyacyl-CoA dehydrogenase: RD110_04450, RD110_14115.
Step 24: 3-Oxohexanoyl-CoA <=> Butanoyl-CoA + Acetyl-CoA. Acetyl-CoA + Butanoyl-CoA <=> CoA + 3-Oxohexanoyl-CoA (R01177, EC 2.3.1.16, 2.3.1.9). Catalysed by acetyl-CoA C-acetyltransferase: RD110_06375, RD110_12360, RD110_14110, RD110_23215, RD110_26275, RD110_26295, RD110_26305; acetyl-CoA acyltransferase: RD110_14110, RD110_26295, RD110_04455, RD110_26450.
Step 25: Butanoyl-CoA <=> Crotonoyl-CoA. Butanoyl-CoA + FAD <=> FADH2 + Crotonoyl-CoA (R01175, EC 1.3.8.1, 1.3.8.7). Catalysed by butyryl-CoA dehydrogenase: RD110_23115; acyl-CoA dehydrogenase: RD110_01570, RD110_16085, RD110_19975.
Step 26: Crotonoyl-CoA <=> (S)-3-Hydroxybutanoyl-CoA. (S)-3-Hydroxybutanoyl-CoA <=> Crotonoyl-CoA + H2O (R03026, EC 4.2.1.17). Catalysed by enoyl-CoA hydratase: RD110_21815; 3-hydroxyacyl-CoA dehydrogenase / enoyl-CoA hydratase / 3-hydroxybutyryl-CoA epimerase: RD110_26280; 3-hydroxyacyl-CoA dehydrogenase / enoyl-CoA hydratase / 3-hydroxybutyryl-CoA epimerase / enoyl-CoA isomerase: RD110_26285.
Step 27: (S)-3-Hydroxybutanoyl-CoA <=> Acetoacetyl-CoA. (S)-3-Hydroxybutanoyl-CoA + NAD+ <=> Acetoacetyl-CoA + NADH + H+ (R01975, EC 1.1.1.35). Catalysed by 3-hydroxyacyl-CoA dehydrogenase / enoyl-CoA hydratase / 3-hydroxybutyryl-CoA epimerase: RD110_26280; 3-hydroxyacyl-CoA dehydrogenase / enoyl-CoA hydratase / 3-hydroxybutyryl-CoA epimerase / enoyl-CoA isomerase: RD110_26285; 3-hydroxyacyl-CoA dehydrogenase: RD110_04450, RD110_14115.
Step 28: Acetoacetyl-CoA <=> Acetyl-CoA. 2 Acetyl-CoA <=> CoA + Acetoacetyl-CoA (R00238, EC 2.3.1.16, 2.3.1.9). Catalysed by acetyl-CoA C-acetyltransferase: RD110_06375, RD110_12360, RD110_14110, RD110_23215, RD110_26275, RD110_26295, RD110_26305; acetyl-CoA acyltransferase: RD110_14110, RD110_26295, RD110_04455, RD110_26450.

Citrate cycle (TCA cycle, Krebs cycle) (module M00009, complete in this genome):
Step 1: Acetyl-CoA + Oxaloacetate <=> Citrate. Citrate + CoA <=> Acetyl-CoA + H2O + Oxaloacetate (R00351, EC 2.3.3.1). Catalysed by citrate synthase: RD110_07170, RD110_17490, RD110_20975, RD110_24550, RD110_25760.
Step 2: Citrate <=> Isocitrate. Citrate <=> cis-Aconitate + H2O (R01325, EC 4.2.1.3). Catalysed by aconitate hydratase: acnA (RD110_21415); aconitate hydratase 2 / 2-methylisocitrate dehydratase: RD110_07220. Then: Isocitrate <=> cis-Aconitate + H2O (R01900, EC 4.2.1.3). Catalysed by aconitate hydratase: acnA; aconitate hydratase 2 / 2-methylisocitrate dehydratase: RD110_07220. Alternatively: Citrate <=> Isocitrate (R01324, EC 4.2.1.3). Catalysed by aconitate hydratase: acnA; aconitate hydratase 2 / 2-methylisocitrate dehydratase: RD110_07220.
Step 3: Isocitrate <=> 2-Oxoglutarate. Isocitrate + NADP+ <=> Oxalosuccinate + NADPH + H+ (R01899, EC 1.1.1.42). Catalysed by isocitrate dehydrogenase: RD110_15985, RD110_20520. Then: Oxalosuccinate <=> 2-Oxoglutarate + CO2 (R00268, EC 1.1.1.42). Catalysed by isocitrate dehydrogenase: RD110_15985, RD110_20520. Alternatively: Isocitrate + NADP+ <=> 2-Oxoglutarate + CO2 + NADPH + H+ (R00267, EC 1.1.1.42). Catalysed by isocitrate dehydrogenase: RD110_15985, RD110_20520. Alternatively: Isocitrate + NAD+ <=> 2-Oxoglutarate + CO2 + NADH + H+ (R00709, EC 1.1.1.41). Catalysed by isocitrate dehydrogenase (NAD+): RD110_19960.
Step 4: 2-Oxoglutarate + Enzyme N6-(lipoyl)lysine => [Dihydrolipoyllysine-residue succinyltransferase] S-succinyldihydrolipoyllysine. 2-Oxoglutarate + Thiamin diphosphate <=> 3-Carboxy-1-hydroxypropyl-ThPP + CO2 (R00621, EC 1.2.4.2). Catalysed by 2-oxoglutarate dehydrogenase E1 component: RD110_08960. Then: 3-Carboxy-1-hydroxypropyl-ThPP + Enzyme N6-(lipoyl)lysine <=> [Dihydrolipoyllysine-residue succinyltransferase] S-succinyldihydrolipoyllysine + Thiamin diphosphate (R03316, EC 1.2.4.2). Catalysed by 2-oxoglutarate dehydrogenase E1 component: RD110_08960. Alternatively: 2-Oxoglutarate + Enzyme N6-(lipoyl)lysine <=> [Dihydrolipoyllysine-residue succinyltransferase] S-succinyldihydrolipoyllysine + CO2 (R01700, EC 1.2.4.2). Catalysed by 2-oxoglutarate dehydrogenase E1 component: RD110_08960.
Step 5: [Dihydrolipoyllysine-residue succinyltransferase] S-succinyldihydrolipoyllysine => Succinyl-CoA + Enzyme N6-(dihydrolipoyl)lysine. Succinyl-CoA + Enzyme N6-(dihydrolipoyl)lysine <=> CoA + [Dihydrolipoyllysine-residue succinyltransferase] S-succinyldihydrolipoyllysine (R02570, EC 2.3.1.61). Catalysed by 2-oxoglutarate dehydrogenase E2 component (dihydrolipoamide succinyltransferase): RD110_08965.
Step 6: Enzyme N6-(dihydrolipoyl)lysine <=> Enzyme N6-(lipoyl)lysine. Enzyme N6-(dihydrolipoyl)lysine + NAD+ <=> Enzyme N6-(lipoyl)lysine + NADH + H+ (R07618, EC 1.8.1.4). Catalysed by dihydrolipoyl dehydrogenase: RD110_08970, RD110_16160.
Step 7: Succinyl-CoA <=> Succinate. ATP + Succinate + CoA <=> ADP + Orthophosphate + Succinyl-CoA (R00405, EC 6.2.1.5). Catalysed by succinyl-CoA synthetase alpha subunit: RD110_26385; succinyl-CoA synthetase beta subunit: RD110_26390.
Step 8: Succinate <=> Fumarate. Quinone + Succinate <=> Hydroquinone + Fumarate (R02164, EC 1.3.5.1). Catalysed by succinate dehydrogenase flavoprotein subunit: RD110_07185; succinate dehydrogenase iron-sulfur subunit: sdhB (RD110_07180); succinate dehydrogenase cytochrome b subunit: RD110_07195; succinate dehydrogenase membrane anchor subunit: RD110_07190.
Step 9: Fumarate <=> (S)-Malate. (S)-Malate <=> Fumarate + H2O (R01082, EC 4.2.1.2). Catalysed by fumarate hydratase, class I: RD110_11545; fumarate hydratase, class II: RD110_11585, fumC (RD110_22740).
Step 10: (S)-Malate <=> Oxaloacetate. (S)-Malate + NAD+ <=> Oxaloacetate + NADH + H+ (R00342, EC 1.1.1.37). Catalysed by malate dehydrogenase: RD110_07205.

Tetrahydrofolate biosynthesis, GTP => THF (module M00126, complete in this genome):
Step 1: GTP <=> Formamidopyrimidine nucleoside triphosphate. GTP + H2O <=> Formamidopyrimidine nucleoside triphosphate (R00428, EC 3.5.4.16). Catalysed by GTP cyclohydrolase IA: RD110_08280.
Step 2: Formamidopyrimidine nucleoside triphosphate <=> 2,5-Diaminopyrimidine nucleoside triphosphate. Formamidopyrimidine nucleoside triphosphate + H2O <=> 2,5-Diaminopyrimidine nucleoside triphosphate + Formate (R05046, EC 3.5.4.16). Catalysed by GTP cyclohydrolase IA: RD110_08280.
Step 3: 2,5-Diaminopyrimidine nucleoside triphosphate <=> 2,5-Diamino-6-(5'-triphosphoryl-3',4'-trihydroxy-2'-oxopentyl)-amino-4-oxopyrimidine (R05048, EC 3.5.4.16). Catalysed by GTP cyclohydrolase IA: RD110_08280.
Step 4: 2,5-Diamino-6-(5'-triphosphoryl-3',4'-trihydroxy-2'-oxopentyl)-amino-4-oxopyrimidine <=> 7,8-Dihydroneopterin 3'-triphosphate. 7,8-Dihydroneopterin 3'-triphosphate + H2O <=> 2,5-Diamino-6-(5'-triphosphoryl-3',4'-trihydroxy-2'-oxopentyl)-amino-4-oxopyrimidine (R04639, EC 3.5.4.16). Catalysed by GTP cyclohydrolase IA: RD110_08280.
Step 5: 7,8-Dihydroneopterin 3'-triphosphate <=> Dihydroneopterin phosphate. 7,8-Dihydroneopterin 3'-triphosphate + H2O <=> Dihydroneopterin phosphate + Diphosphate (R04638, EC 3.6.1.67). Catalysed by dihydroneopterin triphosphate diphosphatase: RD110_08265.
Step 6: Dihydroneopterin phosphate <=> 7,8-Dihydroneopterin. Reaction R04621. No gene is listed for this step.
Step 7: 7,8-Dihydroneopterin <=> 6-(Hydroxymethyl)-7,8-dihydropterin. 7,8-Dihydroneopterin <=> Glycolaldehyde + 6-(Hydroxymethyl)-7,8-dihydropterin (R03504, EC 4.1.2.25). Catalysed by 7,8-dihydroneopterin aldolase/epimerase/oxygenase: RD110_05460.
Step 8: 6-(Hydroxymethyl)-7,8-dihydropterin <=> 6-Hydroxymethyl-7,8-dihydropterin diphosphate. ATP + 6-(Hydroxymethyl)-7,8-dihydropterin <=> AMP + 6-Hydroxymethyl-7,8-dihydropterin diphosphate (R03503, EC 2.7.6.3). Catalysed by 2-amino-4-hydroxy-6-hydroxymethyldihydropteridine diphosphokinase: RD110_10030.
Step 9: From the product of step 7: 6-(Hydroxymethyl)-7,8-dihydropterin <=> Dihydropteroate. 6-(Hydroxymethyl)-7,8-dihydropterin + 4-Aminobenzoate <=> Dihydropteroate + H2O (R03066, EC 2.5.1.15). Catalysed by dihydropteroate synthase: RD110_19690.
Step 10: From the product of step 8: 6-Hydroxymethyl-7,8-dihydropterin diphosphate <=> Dihydropteroate. 6-Hydroxymethyl-7,8-dihydropterin diphosphate + 4-Aminobenzoate <=> Diphosphate + Dihydropteroate (R03067, EC 2.5.1.15). Catalysed by dihydropteroate synthase: RD110_19690.
Step 11: Dihydropteroate <=> Dihydrofolate. ATP + Dihydropteroate + L-Glutamate <=> ADP + Orthophosphate + Dihydrofolate (R02237, EC 6.3.2.12, 6.3.2.17). Catalysed by dihydrofolate synthase / folylpolyglutamate synthase: RD110_09265.
Step 12: Dihydrofolate <=> Tetrahydrofolate. Tetrahydrofolate + NAD+ <=> Dihydrofolate + NADH + H+ (R00936, EC 1.5.1.3). Catalysed by dihydrofolate reductase: RD110_09450. Alternatively: Tetrahydrofolate + NADP+ <=> Dihydrofolate + NADPH + H+ (R00939, EC 1.5.1.3). Catalysed by dihydrofolate reductase: RD110_09450.

Valine/isoleucine biosynthesis, pyruvate => valine / 2-oxobutanoate => isoleucine (module M00019, complete in this genome):
Step 1: Pyruvate <=> (S)-2-Acetolactate. (S)-2-Acetolactate + CO2 <=> 2 Pyruvate (R00226, EC 2.2.1.6). Catalysed by acetolactate synthase I/II/III large subunit: RD110_08400, RD110_14210; acetolactate synthase I/III small subunit: RD110_14205.
Step 2: (S)-2-Acetolactate <=> 3-Hydroxy-3-methyl-2-oxobutanoic acid (R05071, EC 1.1.1.86). Catalysed by ketol-acid reductoisomerase: RD110_14200.
Step 3: 3-Hydroxy-3-methyl-2-oxobutanoic acid => (R)-2,3-Dihydroxy-3-methylbutanoate. (R)-2,3-Dihydroxy-3-methylbutanoate + NADP+ <=> 3-Hydroxy-3-methyl-2-oxobutanoic acid + NADPH + H+ (R04440, EC 1.1.1.86). Catalysed by ketol-acid reductoisomerase: RD110_14200.
* Alternative to steps 2-3: (S)-2-Acetolactate => (R)-2,3-Dihydroxy-3-methylbutanoate. (R)-2,3-Dihydroxy-3-methylbutanoate + NADP+ <=> (S)-2-Acetolactate + NADPH + H+ (R04439, EC 1.1.1.86). Catalysed by ketol-acid reductoisomerase: RD110_14200.
Step 4: (R)-2,3-Dihydroxy-3-methylbutanoate <=> 3-Methyl-2-oxobutanoic acid. (R)-2,3-Dihydroxy-3-methylbutanoate <=> 3-Methyl-2-oxobutanoic acid + H2O (R04441, EC 4.2.1.9). Catalysed by dihydroxy-acid dehydratase: RD110_03400, RD110_11140.
Step 5: 3-Methyl-2-oxobutanoic acid <=> L-Valine. L-Valine + 2-Oxoglutarate <=> 3-Methyl-2-oxobutanoic acid + L-Glutamate (R01214, EC 2.6.1.42). Catalysed by branched-chain amino acid aminotransferase: RD110_01225.
Step 6: New starting compound: 2-Oxobutanoate <=> (S)-2-Aceto-2-hydroxybutanoate. Pyruvate + 2-Oxobutanoate <=> (S)-2-Aceto-2-hydroxybutanoate + CO2 (R08648, EC 2.2.1.6). Catalysed by acetolactate synthase I/II/III large subunit: RD110_08400, RD110_14210; acetolactate synthase I/III small subunit: RD110_14205.
Step 7: (S)-2-Aceto-2-hydroxybutanoate <=> (R)-3-Hydroxy-3-methyl-2-oxopentanoate (R05069, EC 1.1.1.86). Catalysed by ketol-acid reductoisomerase: RD110_14200.
Step 8: (R)-3-Hydroxy-3-methyl-2-oxopentanoate => (R)-2,3-Dihydroxy-3-methylpentanoate. (R)-2,3-Dihydroxy-3-methylpentanoate + NADP+ <=> (R)-3-Hydroxy-3-methyl-2-oxopentanoate + NADPH + H+ (R05068, EC 1.1.1.86). Catalysed by ketol-acid reductoisomerase: RD110_14200.
Step 9: (R)-2,3-Dihydroxy-3-methylpentanoate <=> (S)-3-Methyl-2-oxopentanoic acid. (R)-2,3-Dihydroxy-3-methylpentanoate <=> (S)-3-Methyl-2-oxopentanoic acid + H2O (R05070, EC 4.2.1.9). Catalysed by dihydroxy-acid dehydratase: RD110_03400, RD110_11140.
Step 10: (S)-3-Methyl-2-oxopentanoic acid <=> L-Isoleucine. L-Isoleucine + 2-Oxoglutarate <=> (S)-3-Methyl-2-oxopentanoic acid + L-Glutamate (R02199, EC 2.6.1.42). Catalysed by branched-chain amino acid aminotransferase: RD110_01225.

Heme biosynthesis, plants and bacteria, glutamate => heme (module M00121, complete in this genome):
Step 1: L-Glutamate <=> L-Glutamyl-tRNA(Glu). tRNA(Glu) + L-Glutamate + ATP <=> L-Glutamyl-tRNA(Glu) + Diphosphate + AMP (R05578, EC 6.1.1.17). Catalysed by glutamyl-tRNA synthetase: RD110_09285.
Step 2: L-Glutamyl-tRNA(Glu) <=> (S)-4-Amino-5-oxopentanoate. L-Glutamyl-tRNA(Glu) + NADPH + H+ <=> (S)-4-Amino-5-oxopentanoate + tRNA(Glu) + NADP+ (R04109, EC 1.2.1.70). Catalysed by glutamyl-tRNA reductase: RD110_21355.
Step 3: (S)-4-Amino-5-oxopentanoate <=> 5-Aminolevulinate. 5-Aminolevulinate <=> (S)-4-Amino-5-oxopentanoate (R02272, EC 5.4.3.8). Catalysed by glutamate-1-semialdehyde 2,1-aminomutase: RD110_05930, RD110_22665.
Step 4: 5-Aminolevulinate <=> Porphobilinogen. 2 5-Aminolevulinate <=> Porphobilinogen + 2 H2O (R00036, EC 4.2.1.24). Catalysed by porphobilinogen synthase: RD110_01860.
Step 5: Porphobilinogen <=> Hydroxymethylbilane. 4 Porphobilinogen + H2O <=> Hydroxymethylbilane + 4 Ammonia (R00084, EC 2.5.1.61). Catalysed by hydroxymethylbilane synthase: RD110_06890.
Step 6: Hydroxymethylbilane <=> Uroporphyrinogen III. Hydroxymethylbilane <=> Uroporphyrinogen III + H2O (R03165, EC 4.2.1.75). Catalysed by uroporphyrinogen-III synthase: RD110_06885.
Step 7: Uroporphyrinogen III <=> Coproporphyrinogen III. Uroporphyrinogen III <=> Coproporphyrinogen III + 4 CO2 (R03197, EC 4.1.1.37). Catalysed by uroporphyrinogen decarboxylase: RD110_04115.
